Path2Models BMID000000140705: genome-scale metabolic model of Meiothermus ruber (strain ATCC 35948 / DSM 1279 / VKM B-1258 / 21)
Generated automatically from KEGG and MetaCyc with the SuBliMinaL Toolbox for the Path2Models project (PMID 24180668). The file also holds 1762 placeholder transport steps without genes, one for each metabolite, which are not listed.

The model has 1802 reactions, 3459 metabolites and 1285 genes. Metabolites by compartment: intracellular 1713, extracellular 1713, biomass 33.
The model assigns no subsystems; reactions are grouped by the KEGG pathway of their KEGG reaction, so a group may be only a fragment of its pathway. Arrows are two-way because the pipeline did not curate directions.

Subsystems (reactions, genes):
- Reactions with no subsystem: 649, 430
- Purine metabolism: 96, 123
- Pyrimidine metabolism: 73, 72
- Arginine and proline metabolism: 49, 81
- Fatty acid biosynthesis: 44, 15
- Porphyrin and chlorophyll metabolism: 42, 41
- Pyruvate metabolism: 39, 65
- Glycolysis / Gluconeogenesis: 38, 70
- Cysteine and methionine metabolism: 37, 42
- Glycine, serine and threonine metabolism: 35, 52
- Carbon fixation pathways in prokaryotes: 33, 70
- Glyoxylate and dicarboxylate metabolism: 32, 49
- Valine, leucine and isoleucine degradation: 31, 35
- Fatty acid degradation: 31, 24
- Amino sugar and nucleotide sugar metabolism: 30, 38
- Alanine, aspartate and glutamate metabolism: 29, 53
- Phenylalanine, tyrosine and tryptophan biosynthesis: 29, 42
- Methane metabolism: 28, 58
- Citrate cycle (TCA cycle): 26, 37
- One carbon pool by folate: 26, 23
- Aminoacyl-tRNA biosynthesis: 26, 51
- Pentose phosphate pathway: 25, 38
- Fatty acid elongation: 25, 14
- Starch and sucrose metabolism: 24, 26
- Galactose metabolism: 24, 21
- Valine, leucine and isoleucine biosynthesis: 24, 25
- Tryptophan metabolism: 23, 28
- Carbon fixation in photosynthetic organisms: 22, 32
- Butanoate metabolism: 22, 41
- Phenylalanine metabolism: 21, 29
- Tyrosine metabolism: 20, 17
- Propanoate metabolism: 19, 27
- Benzoate degradation: 19, 37
- Lysine biosynthesis: 19, 28
- Vitamin B6 metabolism: 19, 9
- Terpenoid backbone biosynthesis: 18, 23
- Pantothenate and CoA biosynthesis: 18, 24
- Histidine metabolism: 18, 31
- Ubiquinone and other terpenoid-quinone biosynthesis: 15, 13
- Folate biosynthesis: 15, 10
- Sulfur metabolism: 14, 15
- Nitrogen metabolism: 14, 23
- Glutathione metabolism: 14, 10
- Peptidoglycan biosynthesis: 14, 20
- Fructose and mannose metabolism: 13, 19
- Inositol phosphate metabolism: 13, 12
- Thiamine metabolism: 13, 11
- Nicotinate and nicotinamide metabolism: 13, 18
- beta-Alanine metabolism: 12, 17
- Carotenoid biosynthesis: 12, 5
- Cyanoamino acid metabolism: 11, 14
- Selenocompound metabolism: 11, 12
- Glycerophospholipid metabolism: 11, 15
- Riboflavin metabolism: 11, 12
- Pentose and glucuronate interconversions: 10, 12
- Lysine degradation: 10, 21
- Dioxin degradation: 10, 5
- Biotin metabolism: 10, 7
- Aminobenzoate degradation: 9, 13
- Streptomycin biosynthesis: 9, 18
- alpha-Linolenic acid metabolism: 9, 8
- Glycerolipid metabolism: 8, 15
- Biosynthesis of unsaturated fatty acids: 7, 9
- Taurine and hypotaurine metabolism: 6, 11
- D-Glutamine and D-glutamate metabolism: 6, 18
- C5-Branched dibasic acid metabolism: 6, 10
- Lipopolysaccharide biosynthesis: 6, 6
- Xylene degradation: 6, 6
- Steroid degradation: 6, 0
- Geraniol degradation: 5, 4
- Chloroalkane and chloroalkene degradation: 5, 3
- Synthesis and degradation of ketone bodies: 4, 7
- Isoquinoline alkaloid biosynthesis: 4, 4
- Styrene degradation: 4, 6
- Chlorocyclohexane and chlorobenzene degradation: 4, 3
- Polyketide sugar unit biosynthesis: 4, 12
- Lipoic acid metabolism: 4, 2
- Ascorbate and aldarate metabolism: 3, 3
- Glucosinolate biosynthesis: 3, 2
- Penicillin and cephalosporin biosynthesis: 3, 4
- D-Arginine and D-ornithine metabolism: 3, 1
- D-Alanine metabolism: 3, 5
- Toluene degradation: 3, 7
- Limonene and pinene degradation: 3, 3
- Novobiocin biosynthesis: 2, 5
- Tropane, piperidine and pyridine alkaloid biosynthesis: 2, 4
- Caprolactam degradation: 2, 4
- Butirosin and neomycin biosynthesis: 2, 3
- Ethylbenzene degradation: 2, 2
- Phenylpropanoid biosynthesis: 2, 2
- Monoterpenoid biosynthesis: 2, 0
- Betalain biosynthesis: 1, 1
- Polycyclic aromatic hydrocarbon degradation: 1, 4
- Indole alkaloid biosynthesis: 1, 1
- Benzoxazinoid biosynthesis: 1, 3
- Biosynthesis of vancomycin group antibiotics: 1, 2
- Tetracycline biosynthesis: 1, 4
- Aflatoxin biosynthesis: 1, 4
- Arachidonic acid metabolism: 1, 2
- Zeatin biosynthesis: 1, 1
- Biosynthesis of siderophore group nonribosomal peptides: 1, 1
- Biosynthesis of ansamycins: 1, 1
- Nitrotoluene degradation: 1, 5
- Retinol metabolism: 1, 3
- Linoleic acid metabolism: 1, 1
- Biosynthesis of type II polyketide products: 1, 2
- Atrazine degradation: 1, 1

Biomass reaction BIOMASS_REACTION: glycine + L-tyrosine zwitterion + L-aspartate(1-) + L-lysinium(1+) + L-threonine zwitterion + L-isoleucine zwitterion + L-leucine zwitterion + L-valine zwitterion + L-argininium(1+) + L-asparagine zwitterion + glutamate(1-) + L-glutamine zwitterion + L-proline + L-histidine zwitterion + L-alanine zwitterion + L-serine + L-cysteine zwitterion + L-methionine zwitterion + L-phenylalanine + L-tryptophan zwitterion + AMP + GMP(3-) + CMP + UMP(2-) + dAMP + dGMP(2-) + dCMP(2-) + dTMP + glycogen + ATP => ADP + phosphate + biomass